Cardiolipin Biosynthesis CL(13:0/i-17:0/i-18:0/i-18:0) (SMP0272764)

Organism: Mus musculus
Category: Metabolite Pathway / Metabolic

Summary:
Cardiolipin (CL) is an important component of the inner mitochondrial membrane where it constitutes about 20% of the total lipid composition. It is essential for the optimal function of numerous enzymes that are involved in mitochondrial energy metabolism (Wikipedia). Cardiolipin biosynthesis occurs mainly in the mitochondria, but there also exists an alternative synthesis route for CDP-diacylglycerol that takes place in the endoplasmic reticulum. This second route may supplement this pathway. All membrane-localized enzymes are coloured dark green in the image. First, dihydroxyacetone phosphate (or glycerone phosphate) from glycolysis is used by the cytosolic enzyme glycerol-3-phosphate dehydrogenase [NAD(+)] to synthesize sn-glycerol 3-phosphate. Second, the mitochondrial outer membrane enzyme glycerol-3-phosphate acyltransferase esterifies an acyl-group to the sn-1 position of sn-glycerol 3-phosphate to form 1-acyl-sn-glycerol 3-phosphate (lysophosphatidic acid or LPA). Third, the enzyme 1-acyl-sn-glycerol-3-phosphate acyltransferase converts LPA into phosphatidic acid (PA or 1,2-diacyl-sn-glycerol 3-phosphate) by esterifying an acyl-group to the sn-2 position of the glycerol backbone. PA is then transferred to the inner mitochondrial membrane to continue cardiolipin synthesis. Fourth, magnesium-dependent phosphatidate cytidylyltransferase catalyzes the conversion of PA into CDP-diacylglycerol. Fifth, CDP-diacylglycerol--glycerol-3-phosphate 3-phosphatidyltransferase synthesizes phosphatidylglycerophosphate (PGP). Sixth, phosphatidylglycerophosphatase and protein-tyrosine phosphatase dephosphorylates PGP to form phosphatidylglycerol (PG). Last, cardiolipin synthase catalyzes the synthesis of cardiolipin by transferring a phosphatidyl group from a second CDP-diacylglycerol to PG. It requires a divalent metal cation cofactor.

Reactions among these elements:
1. Dihydroxyacetone phosphate + NADH => Glycerol 3-phosphate + NAD; catalyst: Glycerol-3-phosphate dehydrogenase [NAD(+)], cytoplasmic (Gpd1)

Proteins:
Glycerol-3-phosphate dehydrogenase [NAD(+)], cytoplasmic (Gpd1, P13707); Glycerol-3-phosphate dehydrogenase [NAD(+)], cytoplasmic (Gpd1, Q5DTS5); 1-Acyl-sn-glycerol-3-phosphate acyltransferase epsilon (Agpat5, Q9D1E8); 1-acyl-sn-glycerol-3-phosphate acyltransferase epsilon (Agpat5, Q8CGN6); Phosphatidate cytidylyltransferase 2 (Cds2, Q99L43); Phosphatidate cytidylyltransferase 2 (Cds2, Q6NSU1); CDP-diacylglycerol--glycerol-3-phosphate 3-phosphatidyltransferase, mitochondrial (Pgs1, Q8BHF7); CDP-diacylglycerol--glycerol-3-phosphate 3-phosphatidyltransferase, mitochondrial (Pgs1, Q8R4R7); Phosphatidylglycerophosphatase and protein-tyrosine phosphatase 1 (Ptpmt1, Q66GT5); Phosphatidylglycerophosphatase and protein-tyrosine phosphatase 1 (Ptpmt1, Q9D622); Glycerol-3-phosphate acyltransferase; Cardiolipin synthase

Genes in the diagram:
Gpam, Crls1

Metabolites:
CDP-DG(i-18:0/i-18:0); Coenzyme A; Cytidine monophosphate; Cytidine triphosphate; Dihydroxyacetone phosphate; Glycerol 3-phosphate; Hydrogen Ion; Isoheptadecanoyl-CoA; NAD; NADH; PG(16:0/16:0); Phosphate; Pyrophosphate; Tridecanoyl-CoA; Water

References:
PMID 3027100, PMID 3755721, PMID 3015943, PMID 1721057, PMID 16682971, PMID 16141072